355277.4.JB197 (O2U/Lepto-Gluc-Metab): Terpenoid backbone biosynthesis
Organism: an organism or community that the file does not name
11 reactions and 11 genes.
The model file names no subsystems; reactions are grouped by the subsystem or pathway that their identifiers have in BiGG, VMH, KEGG or MetaCyc, so a group may be only a fragment of its pathway.
The model names genes by KEGG entries, such as azz:DEW08_08080. These are probably homologs, not this organism's own genes.

- 2-C-methyl-D-erythritol2-4-cyclodiphosphate + 2 H+ + 2 Reducedferredoxin <=> 1-Hydroxy-2-methyl-2-butenyl 4-diphosphate + H2O + 2 Oxidizedferredoxin in the cytosol. (E)-4-hydroxy-3-methylbut-2-en-1-yl-diphosphate:oxidized ferredoxin (EC 1.17.7.1), encoded by azz:DEW08_08080 or lbj:LBJ_0737.
- NADH + H+ + 1-Hydroxy-2-methyl-2-butenyl 4-diphosphate => DMAPP + H2O + NAD in the cytosol. (E)-4-hydroxy-3-methylbut-2-en-1-yl diphosphate reductase (EC 1.17.1.2), encoded by tfr:BR63_04245 or piv:NCTC13079_00754 or lbj:LBJ_1807.
- Isopentenyldiphosphate + DMAPP => PPi + H+ + Geranyldiphosphate in the cytosol. (2E,6E)-farnesyl diphosphate synthetase (EC 2.5.1.1), encoded by lbj:LBJ_2397.
- Geranyldiphosphate + Isopentenyldiphosphate => PPi + H+ + Farnesyldiphosphate in the cytosol. (2E,6E)-farnesyl diphosphate synthase (EC 2.5.1.10), encoded by lbj:LBJ_2397.
- Isopentenyldiphosphate + Farnesyldiphosphate => Geranylgeranyl diphosphate + PPi + H+ in the cytosol. Trans,Trans-Farnesyl-Diphosphate:Isopentenyl-Diphosphate Farnesyltranstransferase (EC 2.5.1.29), encoded by lbj:LBJ_2397.
- 5 Isopentenyldiphosphate + Farnesyldiphosphate => 5 PPi + 5 H+ + Farnesylfarnesylgeraniol in the cytosol. (2E,6E)-Farnesyl-Diphosphate:Isopentenyl-Diphosphate Farnesyltranstransferase (Adding 5 Isopentenyl Units) (EC 2.5.1.90), encoded by lbj:LBJ_2613.
- NADPH + H+ + 1-Hydroxy-2-methyl-2-butenyl 4-diphosphate => Isopentenyldiphosphate + H2O + NADP in the cytosol. (E)-4-hydroxy-3-methylbut-2-en-1-yl diphosphate reductase (EC 1.17.1.2), encoded by tfr:BR63_04245 or piv:NCTC13079_00754 or lbj:LBJ_1807.
- trans,trans,cis-Geranylgeranyl diphosphate + 7 Isopentenyldiphosphate => 7 PPi + 7 H+ + Bactoprenyl diphosphate in the cytosol. Di-Trans,Poly-Cis-Decaprenyl-Diphosphate:Isopentenyl-Diphosphate (EC 2.5.1.31), encoded by lbj:LBJ_0908.
- CMP + 2-C-methyl-D-erythritol2-4-cyclodiphosphate => 2-phospho-4--cytidine5-diphospho-2-C-methyl-D-erythritol in the cytosol. 2-C-methyl-D-erythritol 2,4-cyclodiphosphate synthase (EC 4.6.1.12), encoded by lbj:LBJ_0323.
- 4--cytidine5-diphospho-2-C-methyl-D-erythritol + ATP <=> ADP + H+ + 2-phospho-4--cytidine5-diphospho-2-C-methyl-D-erythritol in the cytosol. Cdp-Me Kinase (EC 2.7.1.148), encoded by lbj:LBJ_2584.
- 2-C-methyl-D-erythritol4-phosphate + NADP <=> NADPH + H+ + 1-deoxy-D-xylulose5-phosphate in the cytosol. 1-Deoxy-D-xylulose-5-phosphate isomeroreductase (EC 1.1.1.267), encoded by lbj:LBJ_0910.

Genes: azz:DEW08_08080, lbj:LBJ_0737, lbj:LBJ_0323, lbj:LBJ_2584, tfr:BR63_04245, piv:NCTC13079_00754, lbj:LBJ_1807, lbj:LBJ_0908, lbj:LBJ_2397, lbj:LBJ_0910, lbj:LBJ_2613